# beta-Lactam resistance - Burkholderia mallei FMH 23344
KEGG pathway bmaf01501
Organism: Burkholderia mallei FMH 23344 (Prokaryotes > Bacteria > Betaproteobacteria > Burkholderia)
Projected from a reference pathway through KEGG orthologs, so not all of it need apply to this organism.
Class: Human Diseases > Drug resistance: antimicrobial

Interactions and regulation (reference wiring, genes placed by orthology):
DM51_4211 [ompU] activates beta-Lactam antibiotics.
beta-Lactam antibiotics inhibits DM51_1201 [mrcA] group (DM51_1201 [mrcA], DM51_2380 [mrcA], DM51_3525 [mrcA], DM51_3723 [mrcA]), mrdA, DM51_2192 [ftsI]/DM51_4734 [ftsI]/DM51_4756 [ftsI] and the complex of DM51_110 [acrB] + DM51_109 [acrA] + DM51_2441 [tolC] group (DM51_2441 [tolC], DM51_4679 [tolC], DM51_111 [oprM], DM51_4724 [oprM], DM51_3902 [oprM]).
beta-Lactam antibiotics indirectly activates DM51_2839 [ampG] and DM51_4080 [oppA] group (DM51_4080 [oppA], DM51_4081 [oppB], DM51_4082 [oppC], DM51_4083 [oppD], DM51_4084 [oppF]).
DM51_4080 [oppA] group indirectly activates DM51_643 [nagZ]/DM51_337 [nagZ].
DM51_2839 [ampG] indirectly activates DM51_643 [nagZ]/DM51_337 [nagZ].
bla inhibits beta-Lactam antibiotics.

Genes:
DM51_4211: gram-negative porin family protein [K08720]
DM51_2839: major Facilitator Superfamily protein [K08218]
DM51_643: hypothetical protein [K01207; EC 3.2.1.52]
DM51_337: hypothetical protein [K01207; EC 3.2.1.52]
DM51_4080: bacterial extracellular solute-binding s, 5 Middle family protein [K15580]
DM51_4081: binding--dependent transport system inner membrane component family protein [K15581]
DM51_4082: binding--dependent transport system inner membrane component family protein [K15582]
DM51_4083: hypothetical protein [K15583]
DM51_4084: hypothetical protein [K10823]
bla (DM51_4939): beta-lactamase Toho-1 [K17836; EC 3.5.2.6]
DM51_109: efflux transporter, RND family, MFP subunit [K03585]
DM51_110: RND transporter, hydrophobe/amphiphile efflux-1 family protein [K18138]
DM51_111: efflux transporter, outer membrane factor (OMF) lipo, NodT family protein [K18139]
DM51_4724: efflux transporter, outer membrane factor (OMF) lipo, NodT family protein [K18139]
DM51_3902: efflux transporter, outer membrane factor (OMF) lipo, NodT family protein [K18139]
DM51_2441: outer membrane efflux family protein [K12340]
DM51_4679: outer membrane efflux family protein [K12340]
DM51_1201: penicillin-binding , 1A family protein [K05366; EC 2.4.99.28, 3.4.16.4]
DM51_2380: penicillin-binding , 1A family protein [K05366; EC 2.4.99.28, 3.4.16.4]
DM51_3525: penicillin-binding , 1A family protein [K05366; EC 2.4.99.28, 3.4.16.4]
DM51_3723: penicillin binding transpeptidase domain protein [K05366; EC 2.4.99.28, 3.4.16.4]
mrdA (DM51_3135): penicillin-binding protein 2 [K05515; EC 3.4.16.4]
DM51_2192: penicillin binding transpeptidase domain protein [K03587; EC 3.4.16.4]
DM51_4734: penicillin binding transpeptidase domain protein [K03587; EC 3.4.16.4]
DM51_4756: penicillin binding transpeptidase domain protein [K03587; EC 3.4.16.4]
